AGORA2 Pseudomonas stutzeri DSM 4166: Glutamate metabolism
Organism: Pseudomonas stutzeri DSM 4166
12 reactions and 15 genes.
Reactions are grouped by the subsystem they have in other AGORA2 strains.

1. glutamate racemase, EC 5.1.1.3
   D-Glutamate <-> L-glutamate  (cytoplasm)
   Genes: 996285.3.3351.peg

2. 4-aminobutyrate transaminase, EC 2.6.1.19
   4-Aminobutanoate + 2-Oxoglutarate <-> L-glutamate + Succinic semialdehyde  (cytoplasm)
   Genes: g.3863.peg.4164

3. L-Alanine Transaminase, EC 2.6.1.2
   2-Oxoglutarate + L-alanine <-> L-glutamate + Pyruvate  (cytoplasm)
   Genes: 996285.3.2643.peg

4. Glutamine Synthetase, EC 6.3.1.2
   ATP + L-glutamate + Ammonium -> ADP + L-glutamine + H+ + phosphate  (cytoplasm)
   Genes: 996285.3.2031_18.peg or 996285.3.413_18.peg

5. glutaminase, EC 1.4.1.13, 1.4.7.1, 3.5.1.2, 3.5.1.38, 4.3.3.6, 6.3.4.2, 6.3.5.2, 6.3.5.4, 6.3.5.5
   L-glutamine + H2O -> L-glutamate + Ammonium  (cytoplasm)
   Genes: 996285.3.258.peg

6. glutamate dehydrogenase (NAD), EC 1.4.1.4
   L-glutamate + H2O + NAD+ -> 2-Oxoglutarate + H+ + NADH + Ammonium  (cytoplasm)
   Genes: 996285.3.2499_7.peg

7. glutamate dehydrogenase (NADP), EC 1.4.1.4
   L-glutamate + H2O + NADP+ <-> 2-Oxoglutarate + H+ + NADPH + Ammonium  (cytoplasm)
   Genes: 996285.3.885_8.peg

8. L-Glutamate:NADP+ oxidoreductase (transaminating), EC 1.4.1.13
   2 L-glutamate + NADP+ <-> 2-Oxoglutarate + L-glutamine + H+ + NADPH  (cytoplasm)
   Genes: g.3863.peg.3784 and g.3863.peg.3225

9. glutamate synthase (NADH2), EC 1.4.1.13
   2-Oxoglutarate + L-glutamine + H+ + NADH -> 2 L-glutamate + NAD+  (cytoplasm)
   Genes: 996285.3.627_1.peg or 996285.3.628_2.peg

10. glutamate synthase (NADPH), EC 1.4.1.13
   2-Oxoglutarate + L-glutamine + H+ + NADPH -> 2 L-glutamate + NADP+  (cytoplasm)
   Genes: 996285.3.peg.627 or 996285.3.peg.628

11. 1-pyrroline-5-carboxylate dehydrogenase, EC 1.5.1.12
   1-Pyrroline-5-carboxylate + 2 H2O + NAD+ -> L-glutamate + H+ + NADH  (cytoplasm)
   Genes: g.3863.peg.798

12. 1-pyrroline-5-carboxylate dehydrogenase, EC 1.5.1.12
   L-Glutamate 5-semialdehyde + H2O + NAD+ -> L-glutamate + 2 H+ + NADH  (cytoplasm)
   Genes: g.3863.peg.798

Genes: g.3863.peg.4164, 996285.3.2643.peg, 996285.3.2031_18.peg, 996285.3.413_18.peg, 996285.3.2499_7.peg, 996285.3.885_8.peg, 996285.3.258.peg, g.3863.peg.3784, g.3863.peg.3225, 996285.3.3351.peg, 996285.3.627_1.peg, 996285.3.628_2.peg, 996285.3.peg.627, 996285.3.peg.628, g.3863.peg.798